SRR9205558.asm1 (Gibbons-Lab/2021_microbiome_course_data): Glyoxylate Metabolism
Organism: an organism or community that the file does not name
5 reactions and 3 genes.
The model file names no subsystems; reactions are grouped by the subsystem or pathway that their identifiers have in BiGG, VMH, KEGG or MetaCyc, so a group may be only a fragment of its pathway.

1. Dehydroglycine Hydratase
   Dehydroglycine + H2O + H+ => Glyoxylate + Ammonium  (cytosol)
   Genes: none (spontaneous)

2. Glyoxalate carboligase, EC 4.1.1.47
   2 Glyoxylate + H+ => 2-Hydroxy-3-oxopropanoate + CO2  (cytosol)
   Genes: k141_105_61

3. Glycolate dehydrogenase (NAD), EC 1.1.1.26, 1.1.1.29, 1.1.1.79
   Glyoxylate + H+ + NADH => Glycolate + NAD+  (cytosol)
   Genes: k141_96_332

4. Glycolate dehydrogenase (NADP), EC 1.1.1.79
   Glyoxylate + H+ + NADPH => Glycolate + NADP+  (cytosol)
   Genes: k141_96_332

5. Glycerate kinase, EC 2.7.1.31
   ATP + (R)-Glycerate => 3-Phospho-D-glycerate + ADP + H+  (cytosol)
   Genes: k141_27_6

Genes: k141_105_61, k141_27_6, k141_96_332